Inositol phosphate metabolism in Thermoanaerobacter sp. (strain X513)
Subsystem of Path2Models BMID000000141721, a genome-scale metabolic model of Thermoanaerobacter sp. (strain X513). It holds 2 reactions and 3 genes.
The model assigns no subsystems; reactions are grouped by the KEGG pathway of their KEGG reaction, so a group may be only a fragment of its pathway. Arrows are two-way because the pipeline did not curate directions.

1. D-glyceraldehyde-3-phosphate aldose-ketose-isomerase, EC 5.3.1.1
   glycerone phosphate <=> D-glyceraldehyde 3-phosphate  (intracellular)
   Genes: Thet_1598 or MetaCyc_GHR1_1649_MONOMER

2. 2,4,6/3,5-Pentahydroxycyclohexanone hydro-lyase, EC 4.2.1.44
   H(+) + 3D-3,5/4-trihydroxycyclohexane-1,2-dione + H2O <=> 2,4,6/3,5-pentahydroxycyclohexanone  (intracellular)
   Genes: Thet_1929

Genes: Thet_1598, MetaCyc_GHR1_1649_MONOMER, Thet_1929